Organism: Saccharomyces cerevisiae
Category: Metabolite Pathway / Metabolic

Reactions
1. Hydrogen Ion + Glycerone phosphate + NADPH => NADP + Glycerol 3-phosphate
2. (2E)-Hexadecenoyl-CoA + Glycerol 3-phosphate => Coenzyme A + 1-palmitoylglycerol 3-phosphate; catalysed by Glycerol-3-phosphate O-acyltransferase (GPT2, SCT1)
3. Palmityl-CoA + 1-palmitoylglycerol 3-phosphate => Coenzyme A + PA(10:0/14:1(11Z)); catalysed by oleoyl-CoA: lysophosphatidate acyltransferase (LOA1, ALE1, TGL4, SLC1, TGL5)
4. Transport: PA(10:0/14:1(11Z)) [Endoplasmic Reticulum] => PA(10:0/14:1(11Z)) [Mitochondrial Outer Membrane]; transporter: ERMES COMPLEX (MMM1, MDM12, MDM10, MDM34)
5. Transport: PA(10:0/14:1(11Z)) [Mitochondrial Outer Membrane] => PA(10:0/14:1(11Z)) [Inner Membrane]; transporter: Ups1/Mdm35p heterodimer (UPS1, MDM35)
6. Cytidine triphosphate + Hydrogen Ion + PA(10:0/14:1(11Z)) => CDP-DG(10:0/14:1(11Z)) + Pyrophosphate; catalysed by Phosphatidate cytidylyltransferase (CDS1, TAM41); EC 2.7.7.41
7. CDP-DG(10:0/14:1(11Z)) + Glycerol 3-phosphate => Cytidine monophosphate + PGP(16:0/16:0) + Hydrogen Ion; catalysed by CDP-diacylglycerol--glycerol-3-phosphate 3-phosphatidyltransferase (PGS1); EC 2.7.8.5
8. Water + PGP(16:0/16:0) => PG(16:0/16:0) + Phosphate; catalysed by Phosphatidylglycerophosphatase GEP4, mitochondrial (GEP4); EC 3.1.3.27
9. PG(16:0/16:0) + CDP-DG(22:1(9Z)/26:1(11Z)) => Cytidine monophosphate + Hydrogen Ion + CL(10:0/14:1(11Z)/22:1(9Z)/26:1(11Z)); catalysed by Cardiolipin synthase (CMP-forming) (CRD1); EC 2.7.8.41
10. CL(10:0/14:1(11Z)/22:1(9Z)/26:1(11Z)) => CL(10:0/14:1(11Z)/22:1(9Z)/26:1(11Z)) (the change is not specified)
11. CL(10:0/14:1(11Z)/22:1(9Z)/26:1(11Z)) => 1-MLCL(0:0/16:0/16:0/16:0); catalysed by lipase Cldp1 (CENPK1137D_3078)
12. 1-MLCL(0:0/16:0/16:0/16:0) => 2-MLCL(16:0/16:0/16:0/0:0)
13. 2-MLCL(16:0/16:0/16:0/0:0) => 2-MLCL(16:0/16:0/16:0/0:0) (the change is not specified)
14. 2-MLCL(16:0/16:0/16:0/0:0) => CL(10:0/14:1(11Z)/22:1(9Z)/26:1(11Z)); catalysed by transacylase Taz1p (CENPK1137D_1833)

Proteins
Glycerol-3-phosphate O-acyltransferase 2 (GPT2, P36148); Glycerol-3-phosphate O-acyltransferase 1 (SCT1, P32784); acyl-CoA:lyso-phospholipid acyltransferase (ALE1, Q08548); Probable 1-acyl-sn-glycerol-3-phosphate acyltransferase (SLC1, P33333); Lipase 4 (TGL4, P36165); Lysophosphatidic acid:oleoyl-CoA acyltransferase 1 (LOA1, Q06508); Lipase 5 (TGL5, Q12043); CDP-diacylglycerol--glycerol-3-phosphate 3-phosphatidyltransferase (PGS1, P25578); Phosphatidate cytidylyltransferase, mitochondrial (TAM41, P53230); Phosphatidylglycerophosphatase GEP4, mitochondrial (GEP4, P38812); Protein UPS1, mitochondrial (UPS1, Q05776); Mitochondrial distribution and morphology protein 34 (MDM34, P53083); Phosphatidate cytidylyltransferase (CDS1, P38221); Mitochondrial distribution and morphology protein 35 (MDM35, O60200); Maintenance of mitochondrial morphology protein 1 (MMM1, P41800); Mitochondrial distribution and morphology protein 10 (MDM10, P18409); Mitochondrial distribution and morphology protein 12 (MDM12, Q92328); Cardiolipin synthase (CMP-forming) (CRD1, Q07560); lipase Cldp1 (CENPK1137D_3078, N1P9W4); transacylase Taz1p (CENPK1137D_1833, N1NWI7)

Metabolites
(2E)-Hexadecenoyl-CoA; 1-MLCL(0:0/16:0/16:0/16:0); 1-palmitoylglycerol 3-phosphate; 2-MLCL(16:0/16:0/16:0/0:0); CDP-DG(10:0/14:1(11Z)); CDP-DG(22:1(9Z)/26:1(11Z)); CL(10:0/14:1(11Z)/22:1(9Z)/26:1(11Z)); Coenzyme A; Cytidine monophosphate; Cytidine triphosphate; Glycerol 3-phosphate; Glycerone phosphate; Hydrogen Ion; NADP; NADPH; PA(10:0/14:1(11Z)); PG(16:0/16:0); PGP(16:0/16:0); Palmityl-CoA; Phosphate; Pyrophosphate; Water

Summary
The biosynthesis of cardiolipin (CL) begins in the endoplasmic reticulum. Glycerone phosphate interacts with an NADPH resulting in the release of NADP and glycerol 3-phosphate. Glycerol 3-phosphate reacts with glycerol-3-phosphate O-acyltransferase resulting in the release of 1-acyl-sn-glycerol 3-phosphate (lysophosphatidic acid or LysoPA). The resulting compound reacts with an acyl-CoA via lysophosphatidate acyltransferase, resulting in the release of a phosphatidic acid (PA or 1,2-diacyl-sn-glycerol 3-phosphate). Phosphatidic acid is transported to the mitochondrial outer membrane. Once in, it gets transported into the mitochondrial inner membrane. The phosphatidic acid reacts with cytidine triphosphate through a phosphatidate cytidyltransferase resulting in the release of a CDP-diacylglycerol (CDP-DG). The resulting compound reacts with a glycerol 3-phosphate through a CDP-diacylglycerol-glycerol-3-phosphate 3-phosphatidyltransferase resulting in the release of cytidine monophosphate and phosphatidylglycerophosphate (PGP). PGP reacts with phosphatidylglycerophosphatase GEP4 resulting in the release of phosphatidylglycerol (PG). PG reacts with a CDP-DG through a cardiolipin synthase resulting in the release of CL and cytidine monophosphate. Cardiolipin remodelling begins with the removal of an acyl chain to form 1-monolysocardiolipin (1-MLCL) via the lipase Cld1p. This is followed by the enzyme Taz1p transferring an acyl chain from a phospholipid (e.g. phosphatidylcholine) to reform cardiolipin.

References
PMID 8196651, PMID 7961476, PMID 15210723, PMID 7476212, PMID 8789261, PMID 9169874, PMID 11544256, PMID 8196765, PMID 24374639, PMID 7608137, PMID 1332308, PMID 8972579, PMID 8203164

Pathway: Cardiolipin Biosynthesis CL(10:0/14:1(11Z)/22:1(9Z)/26:1(11Z)) (SMP0003695, PW004493)